One subsystem of AGORA2 Clostridium sordellii ATCC 9714, a genome-scale metabolic model of Clostridium sordellii ATCC 9714, version 2.01: 3 reactions and 5 genes.

- Acetyl-CoA + ATP + Bicarbonate -> ADP + H+ + Malonyl-CoA + phosphate in the cytosol. Acetyl Coenzyme A Carboxylase (EC 6.4.1.2), encoded by g.209151.CDS.3555.
- acyl carrier protein + Malonyl-CoA <-> CoA + Malonyl-[acyl-carrier protein] in the cytosol. Malonyl Coenzyme A-Acp Transacylase (EC 2.3.1.85), encoded by g.209151.CDS.1378 or g.209151.CDS.1216.
- acyl carrier protein + Acetyl-CoA <-> Acetyl-ACP + CoA in the cytosol. Acetyl Coenzyme A Acp Transacylase (EC 2.3.1.38), encoded by g.209151.CDS.955 and g.209151.CDS.1003.

Subsystem: Fatty acid oxidation